AAA028P02_SEED_model (celawson87/reverseEcology): Tyrosine metabolism
Organism: an organism or community that the file does not name
4 reactions and 3 genes.
The model file names no subsystems; reactions are grouped by the subsystem or pathway that their identifiers have in BiGG, VMH, KEGG or MetaCyc, so a group may be only a fragment of its pathway.

reaction | equation | compartment | EC | gene rule | PMID
5-carboxymethyl-2-hydroxymuconic-semialdehyde:NAD+ oxidoreductase | H2O + NAD + 5-Carboxymethyl-2-hydroxymuconic semialdehyde -> 2 H+ + 5-Carboxymethyl-2-hydroxymuconate + NADH | cytosol_0 | 1.2.1.45 | kb|g.261692.CDS.961 | -
L-Tyrosine carboxy-lyase | H+ + L-Tyrosine -> Tyramine + CO2 | cytosol_0 | 4.1.1.28 | kb|g.261692.CDS.21 | -
5-Oxopent-3-ene-1,2,5-tricarboxylate carboxy-lyase | H+ + 5-Carboxy-2-oxohept-3-enedioate -> 2-Hydroxyhepta-2,4-dienedioate + CO2 | cytosol_0 | 4.1.1.68 | kb|g.261692.CDS.963 | -
rxn02885 | 2-Hydroxyhepta-2,4-dienedioate -> 2-Oxohept-3-enedioate | cytosol_0 | 5.3.3.- | kb|g.261692.CDS.963 | -

Genes: kb|g.261692.CDS.961, kb|g.261692.CDS.21, kb|g.261692.CDS.963